A KEGG organism pathway
Organism: Selenomonas sp. TAMA-11512 (Prokaryotes > Bacteria > other Bacillota > Selenomonas)
The steps and any description are KEGG's general ones. This genome's genes are matched to them by orthology.
Only part of this genome's gene assignments is listed here.

Reaction sequence 1 (genes listed for only part of it):
1) UDP-N-acetyl-alpha-D-glucosamine => UDP-3-O-(3-hydroxytetradecanoyl)-N-acetylglucosamine. (3R)-3-Hydroxytetradecanoyl-[acyl-carrier protein] + UDP-N-acetyl-alpha-D-glucosamine <=> Acyl-carrier protein + UDP-3-O-(3-hydroxytetradecanoyl)-N-acetylglucosamine (R04567, EC 2.3.1.129). Catalysed by UDP-N-acetylglucosamine acyltransferase: lpxA (TAMA11512_19730).
2) UDP-3-O-(3-hydroxytetradecanoyl)-N-acetylglucosamine => UDP-3-O-(3-hydroxytetradecanoyl)-D-glucosamine. UDP-3-O-(3-hydroxytetradecanoyl)-N-acetylglucosamine + H2O <=> UDP-3-O-(3-hydroxytetradecanoyl)-D-glucosamine + Acetate (R04587, EC 3.5.1.108). Catalysed by UDP-3-O-[3-hydroxymyristoyl] N-acetylglucosamine deacetylase: lpxC (TAMA11512_19750).
3) UDP-3-O-(3-hydroxytetradecanoyl)-D-glucosamine => UDP-2,3-bis(3-hydroxytetradecanoyl)glucosamine. UDP-3-O-(3-hydroxytetradecanoyl)-D-glucosamine + (3R)-3-Hydroxytetradecanoyl-[acyl-carrier protein] <=> UDP-2,3-bis(3-hydroxytetradecanoyl)glucosamine + Acyl-carrier protein (R04550, EC 2.3.1.191). Catalysed by UDP-3-O-[3-hydroxymyristoyl] glucosamine N-acyltransferase: lpxD (TAMA11512_06830).
4) UDP-2,3-bis(3-hydroxytetradecanoyl)glucosamine => Lipid X. UDP-2,3-bis(3-hydroxytetradecanoyl)glucosamine + H2O <=> UMP + Lipid X (R04549, EC 3.6.1.54). Catalysed by UDP-2,3-diacylglucosamine hydrolase: lpxI (TAMA11512_19720).
5) UDP-2,3-bis(3-hydroxytetradecanoyl)glucosamine + Lipid X => Lipid A disaccharide. UDP-2,3-bis(3-hydroxytetradecanoyl)glucosamine + Lipid X <=> UDP + Lipid A disaccharide (R04606, EC 2.4.1.182). Catalysed by lipid-A-disaccharide synthase: lpxB (TAMA11512_19710).
6) Lipid A disaccharide => 2,3,2'3'-Tetrakis(3-hydroxytetradecanoyl)-D-glucosaminyl-1,6-beta-D-glucosamine 1,4'-bisphosphate. Reaction R04657.
7) 2,3,2'3'-Tetrakis(3-hydroxytetradecanoyl)-D-glucosaminyl-1,6-beta-D-glucosamine 1,4'-bisphosphate => 3-Deoxy-D-manno-octulosonyl-lipid IV(A). 2,3,2'3'-Tetrakis(3-hydroxytetradecanoyl)-D-glucosaminyl-1,6-beta-D-glucosamine 1,4'-bisphosphate + CMP-3-deoxy-D-manno-octulosonate <=> 3-Deoxy-D-manno-octulosonyl-lipid IV(A) + CMP (R04658, EC 2.4.99.12). Catalysed by 3-deoxy-D-manno-octulosonic-acid transferase: TAMA11512_19690.
8) 3-Deoxy-D-manno-octulosonyl-lipid IV(A) => KDO2-lipid IVA. 3-Deoxy-D-manno-octulosonyl-lipid IV(A) + CMP-3-deoxy-D-manno-octulosonate <=> KDO2-lipid IVA + CMP (R05074, EC 2.4.99.13). Catalysed by 3-deoxy-D-manno-octulosonic-acid transferase: TAMA11512_19690.
9) KDO2-lipid IVA => Lauroyl-KDO2-lipid IV(A). Dodecanoyl-[acyl-carrier protein] + KDO2-lipid IVA <=> Lauroyl-KDO2-lipid IV(A) + Acyl-carrier protein (R05146, EC 2.3.1.241). Catalysed by Kdo2-lipid IVA lauroyltransferase/acyltransferase: TAMA11512_14120, TAMA11512_19640.
10) Lauroyl-KDO2-lipid IV(A) => KDO2-lipid A. Reaction R05075.

Further reactions:
Octadecanoyl-[acyl-carrier protein] + H. pylori KDO2-lipid IVA <=> Stearoyl-KDO2-lipid IVA + Acyl-carrier protein (R12193, EC 2.3.1.-). Catalysed by Kdo2-lipid IVA lauroyltransferase/acyltransferase: TAMA11512_14120, TAMA11512_19640.
3-Deoxy-D-manno-octulosonyl-lipid IV(A) + CMP-3-deoxy-D-manno-octulosonate <=> Di[3-deoxy-D-manno-octulosonyl]-lipid IV(A) + CMP (R06285, EC 2.4.99.13). Catalysed by 3-deoxy-D-manno-octulosonic-acid transferase: TAMA11512_19690.

Other genes on the map:
waaC_1 (TAMA11512_04290): (GenBank) lipopolysaccharide heptosyltransferase I [K02841; EC 2.4.99.23]
waaC_2 (TAMA11512_18170): (GenBank) lipopolysaccharide heptosyltransferase I [K02841; EC 2.4.99.23]
TAMA11512_18160: glycosyltransferase family 9 protein [K02843; EC 2.4.99.24]

This pathway is Lipopolysaccharide biosynthesis - Selenomonas sp. TAMA-11512.
KEGG pathway selm00540
Class: Metabolism > Glycan biosynthesis and metabolism
